Carbon metabolism - Streptococcus pneumoniae 670-6B (serotype 6B)
KEGG pathway snb01200
Organism: Streptococcus pneumoniae 670-6B (serotype 6B) (Prokaryotes > Bacteria > Bacilli > Streptococcus)
The steps and any description are KEGG's general ones. This genome's genes are matched to them by orthology.
Class: Pathway map

Carbon metabolism is the most basic aspect of life. This map presents an overall view of central carbon metabolism, where the number of carbons is shown for each compound denoted by a circle, excluding a cofactor (CoA, CoM, THF, or THMPT) that is replaced by an asterisk. The map contains carbon utilization pathways of glycolysis (map00010), pentose phosphate pathway (map00030), and citrate cycle (map00020), and six known carbon fixation pathways (map00710 and map00720) as well as some pathways of methane metabolism (map00680). The six carbon fixation pathways are: (1) reductive pentose phosphate cycle (Calvin cycle) in plants and cyanobacteria that perform oxygenic photosynthesis, (2) reductive citrate cycle in photosynthetic green sulfur bacteria and some chemolithoautotrophs, (3) 3-hydroxypropionate bi-cycle in photosynthetic green nonsulfur bacteria, two variants of 4-hydroxybutyrate pathways in Crenarchaeota called (4) hydroxypropionate-hydroxybutyrate cycle and (5) dicarboxylate-hydroxybutyrate cycle, and (6) reductive acetyl-CoA pathway in methanogenic bacteria.

[Glycolysis (Embden-Meyerhof pathway), glucose => pyruvate (module M00001, complete in this genome)]
1) alpha-D-Glucose => alpha-D-Glucose 6-phosphate. ATP + alpha-D-Glucose <=> ADP + alpha-D-Glucose 6-phosphate (R01786, EC 2.7.1.2). Catalysed by glucokinase: SP670_0727.
2) alpha-D-Glucose 6-phosphate <=> D-Fructose 6-phosphate (R13199, EC 5.3.1.9). Catalysed by glucose-6-phosphate isomerase: pgi (SP670_2211).
3) D-Fructose 6-phosphate => D-Fructose 1,6-bisphosphate. ATP + D-Fructose 6-phosphate <=> ADP + D-Fructose 1,6-bisphosphate (R00756, EC 2.7.1.11). Catalysed by 6-phosphofructokinase 1: pfkA (SP670_1425).
4) D-Fructose 1,6-bisphosphate <=> Glycerone phosphate + D-Glyceraldehyde 3-phosphate (R01068, EC 4.1.2.13). Catalysed by fructose-bisphosphate aldolase, class II: fba (SP670_0664).
5) Glycerone phosphate <=> D-Glyceraldehyde 3-phosphate. D-Glyceraldehyde 3-phosphate <=> Glycerone phosphate (R01015, EC 5.3.1.1). Catalysed by triosephosphate isomerase (TIM): tpiA (SP670_1659).
6) D-Glyceraldehyde 3-phosphate <=> 3-Phospho-D-glyceroyl phosphate. D-Glyceraldehyde 3-phosphate + Orthophosphate + NAD+ <=> 3-Phospho-D-glyceroyl phosphate + NADH + H+ (R01061, EC 1.2.1.12). Catalysed by glyceraldehyde 3-phosphate dehydrogenase (phosphorylating): gap (SP670_2091).
7) 3-Phospho-D-glyceroyl phosphate <=> 3-Phospho-D-glycerate. ATP + 3-Phospho-D-glycerate <=> ADP + 3-Phospho-D-glyceroyl phosphate (R01512, EC 2.7.2.3). Catalysed by phosphoglycerate kinase: pgk (SP670_0574).
8) 3-Phospho-D-glycerate <=> 2-Phospho-D-glycerate. 2-Phospho-D-glycerate <=> 3-Phospho-D-glycerate (R01518, EC 5.4.2.11). Catalysed by 2,3-bisphosphoglycerate-dependent phosphoglycerate mutase: SP670_1743.
9) 2-Phospho-D-glycerate <=> Phosphoenolpyruvate. 2-Phospho-D-glycerate <=> Phosphoenolpyruvate + H2O (R00658, EC 4.2.1.11). Catalysed by enolase 1/2/3: eno (SP670_1209).
10) Phosphoenolpyruvate => Pyruvate. ATP + Pyruvate <=> ADP + Phosphoenolpyruvate (R00200, EC 2.7.1.40). Catalysed by pyruvate kinase: pyk (SP670_1424).

[Pentose phosphate pathway, oxidative phase, glucose-6P => ribulose-5P (module M00006, complete in this genome)]
1) beta-D-Glucose 6-phosphate => D-Glucono-1,5-lactone 6-phosphate. beta-D-Glucose 6-phosphate + NADP+ <=> D-Glucono-1,5-lactone 6-phosphate + NADPH + H+ (R02736, EC 1.1.1.363, 1.1.1.49). Catalysed by glucose-6-phosphate 1-dehydrogenase: zwf (SP670_1036). Alternatively: beta-D-Glucose 6-phosphate + NAD+ <=> D-Glucono-1,5-lactone 6-phosphate + NADH + H+ (R10907, EC 1.1.1.363). Catalysed by glucose-6-phosphate 1-dehydrogenase: zwf.
2) D-Glucono-1,5-lactone 6-phosphate => 6-Phospho-D-gluconate. D-Glucono-1,5-lactone 6-phosphate + H2O <=> 6-Phospho-D-gluconate (R02035, EC 3.1.1.31). Catalysed by 6-phosphogluconolactonase: SP670_0792.
3) 6-Phospho-D-gluconate => D-Ribulose 5-phosphate. 6-Phospho-D-gluconate + NADP+ <=> D-Ribulose 5-phosphate + CO2 + NADPH + H+ (R01528, EC 1.1.1.44). Catalysed by 6-phosphogluconate dehydrogenase: gnd (SP670_0443). Alternatively: 6-Phospho-D-gluconate + NAD+ <=> D-Ribulose 5-phosphate + CO2 + NADH + H+ (R10221, EC 1.1.1.343). Catalysed by 6-phosphogluconate dehydrogenase: gnd.

[Cysteine biosynthesis, serine => cysteine (module M00021, complete in this genome)]
1) L-Serine => O-Acetyl-L-serine. L-Serine + Acetyl-CoA <=> O-Acetyl-L-serine + CoA (R00586, EC 2.3.1.30). Catalysed by serine O-acetyltransferase: cysE (SP670_0652).
2) O-Acetyl-L-serine + Hydrogen sulfide => L-Cysteine. O-Acetyl-L-serine + Hydrogen sulfide <=> L-Cysteine + Acetate (R00897, EC 2.5.1.47). Catalysed by cysteine synthase: cysK (SP670_2357).

[Phosphate acetyltransferase-acetate kinase pathway, acetyl-CoA => acetate (module M00579, complete in this genome)]
1) Acetyl-CoA <=> Acetyl phosphate. Acetyl-CoA + Orthophosphate <=> CoA + Acetyl phosphate (R00230, EC 2.3.1.8). Catalysed by phosphate acetyltransferase: pta (SP670_1239).
2) Acetyl phosphate <=> Acetate. ATP + Acetate <=> ADP + Acetyl phosphate (R00315, EC 2.7.2.1). Catalysed by acetate kinase: ackA (SP670_2123).

[Pentose phosphate pathway (Pentose phosphate cycle) (module M00004, partly present)]
1) beta-D-Glucose 6-phosphate => D-Glucono-1,5-lactone 6-phosphate. Reaction R02736 (zwf), as in step 1 of module M00006. Alternatively: Reaction R10907 (zwf), as in step 1 of module M00006.
2) D-Glucono-1,5-lactone 6-phosphate => 6-Phospho-D-gluconate. Reaction R02035 (SP670_0792), as in step 2 of module M00006.
3) 6-Phospho-D-gluconate => D-Ribulose 5-phosphate. Reaction R01528 (gnd), as in step 3 of module M00006. Alternatively: Reaction R10221 (gnd), as in step 3 of module M00006.
4) D-Ribulose 5-phosphate <=> D-Xylulose 5-phosphate (R01529, EC 5.1.3.1). Catalysed by ribulose-phosphate 3-epimerase: rpe (SP670_2060).
5) From the product of step 3: D-Ribulose 5-phosphate <=> D-Ribose 5-phosphate. D-Ribose 5-phosphate <=> D-Ribulose 5-phosphate (R01056, EC 5.3.1.6). Catalysed by ribose 5-phosphate isomerase A: rpiA (SP670_1498).
6) D-Ribose 5-phosphate + D-Xylulose 5-phosphate <=> Sedoheptulose 7-phosphate + D-Glyceraldehyde 3-phosphate. Sedoheptulose 7-phosphate + D-Glyceraldehyde 3-phosphate <=> D-Ribose 5-phosphate + D-Xylulose 5-phosphate (R01641, EC 2.2.1.1). Catalysed by transketolase: SP670_1700, SP670_2110, SP670_2271, SP670_2272.
7) Sedoheptulose 7-phosphate + D-Glyceraldehyde 3-phosphate <=> D-Erythrose 4-phosphate + D-Fructose 6-phosphate. Reaction R08575. No gene is listed for this step.
8) D-Erythrose 4-phosphate + D-Xylulose 5-phosphate <=> D-Fructose 6-phosphate + D-Glyceraldehyde 3-phosphate. D-Fructose 6-phosphate + D-Glyceraldehyde 3-phosphate <=> D-Erythrose 4-phosphate + D-Xylulose 5-phosphate (R01067, EC 2.2.1.1). Catalysed by transketolase: SP670_1700, SP670_2110, SP670_2271, SP670_2272.
9) D-Fructose 6-phosphate <=> alpha-D-Glucose 6-phosphate. Reaction R13199 (pgi), as in step 2 of module M00001.
10) alpha-D-Glucose 6-phosphate <=> beta-D-Glucose 6-phosphate (R02739, EC 5.3.1.9). Catalysed by glucose-6-phosphate isomerase: pgi.

[Semi-phosphorylative Entner-Doudoroff pathway, gluconate => glycerate-3P (module M00308, partly present)]
1) D-Gluconic acid => 2-Dehydro-3-deoxy-D-gluconate. Reaction R01538. No gene is listed for this step.
2) 2-Dehydro-3-deoxy-D-gluconate => 2-Dehydro-3-deoxy-6-phospho-D-gluconate. ATP + 2-Dehydro-3-deoxy-D-gluconate <=> ADP + 2-Dehydro-3-deoxy-6-phospho-D-gluconate (R01541, EC 2.7.1.45). Catalysed by 2-dehydro-3-deoxygluconokinase: SP670_0387.
3) 2-Dehydro-3-deoxy-6-phospho-D-gluconate <=> D-Glyceraldehyde 3-phosphate + Pyruvate (R05605, EC 4.1.2.14). Catalysed by 2-dehydro-3-deoxyphosphogluconate aldolase / (4S)-4-hydroxy-2-oxoglutarate aldolase: SP670_0386.
4) D-Glyceraldehyde 3-phosphate <=> 3-Phospho-D-glyceroyl phosphate. Reaction R01061 (gap), as in step 6 of module M00001.
5) 3-Phospho-D-glyceroyl phosphate <=> 3-Phospho-D-glycerate. Reaction R01512 (pgk), as in step 7 of module M00001.

[Further reactions]
Acetyl-CoA => Malonyl-CoA. ATP + Acetyl-CoA + HCO3- <=> ADP + Orthophosphate + Malonyl-CoA (R00742, EC 6.4.1.2). Catalysed by acetyl-CoA carboxylase, biotin carboxylase subunit: accC (SP670_0499); acetyl-CoA carboxylase carboxyl transferase subunit alpha: accA (SP670_0501); acetyl-CoA carboxylase carboxyl transferase subunit beta: accD (SP670_0500); acetyl-CoA carboxylase biotin carboxyl carrier protein: accB (SP670_0497).
Phosphoenolpyruvate => Oxaloacetate. Orthophosphate + Oxaloacetate <=> H2O + Phosphoenolpyruvate + CO2 (R00345, EC 4.1.1.31). Catalysed by phosphoenolpyruvate carboxylase: ppc (SP670_1271).
D-Erythrose 4-phosphate + Glycerone phosphate => Sedoheptulose 1,7-bisphosphate. Sedoheptulose 1,7-bisphosphate <=> Glycerone phosphate + D-Erythrose 4-phosphate (R01829, EC 4.1.2.13). Catalysed by fructose-bisphosphate aldolase, class II: fba.
Glycine => L-Serine. 5,10-Methylenetetrahydrofolate + Glycine + H2O <=> Tetrahydrofolate + L-Serine (R00945, EC 2.1.2.1). Catalysed by glycine hydroxymethyltransferase: glyA (SP670_1297).
Glycine => Ammonia. Glycine + Tetrahydrofolate + NAD+ <=> 5,10-Methylenetetrahydrofolate + Ammonia + CO2 + NADH + H+ (R01221, EC 1.4.1.27). Catalysed by dihydrolipoyl dehydrogenase: lpdA (SP670_1111).
Formate + Tetrahydrofolate => 10-Formyltetrahydrofolate. Tetrahydrofolate + Formate + ATP <=> ADP + Orthophosphate + 10-Formyltetrahydrofolate (R00943, EC 6.3.4.3). Catalysed by formate--tetrahydrofolate ligase: fhs (SP670_1050).
10-Formyltetrahydrofolate => 5,10-Methenyltetrahydrofolate. 5,10-Methenyltetrahydrofolate + H2O <=> 10-Formyltetrahydrofolate + H+ (R01655, EC 3.5.4.9). Catalysed by methylenetetrahydrofolate dehydrogenase (NADP+) / methenyltetrahydrofolate cyclohydrolase: SP670_1500.
5,10-Methenyltetrahydrofolate => 5,10-Methylenetetrahydrofolate. 5,10-Methylenetetrahydrofolate + NADP+ <=> 5,10-Methenyltetrahydrofolate + NADPH (R01220, EC 1.5.1.5). Catalysed by methylenetetrahydrofolate dehydrogenase (NADP+) / methenyltetrahydrofolate cyclohydrolase: SP670_1500.
5,10-Methylenetetrahydrofolate => 5-Methyltetrahydrofolate. 5-Methyltetrahydrofolate + NAD+ <=> 5,10-Methylenetetrahydrofolate + NADH + H+ (R07168, EC 1.5.1.54). Catalysed by methylenetetrahydrofolate reductase (NADH): metF (SP670_0650).
Dihydrolipoylprotein => Lipoylprotein. Dihydrolipoylprotein + NAD+ <=> Lipoylprotein + NADH + H+ (R03815, EC 1.8.1.4). Catalysed by dihydrolipoyl dehydrogenase: lpdA.
O-Phospho-L-serine => L-Serine. O-Phospho-L-serine + H2O <=> L-Serine + Orthophosphate (R00582, EC 3.1.3.3). Catalysed by phosphoserine phosphatase: SP670_1214.
D-Ribose 5-phosphate <=> 5-Phospho-alpha-D-ribose 1-diphosphate. ATP + D-Ribose 5-phosphate <=> AMP + 5-Phospho-alpha-D-ribose 1-diphosphate (R01049, EC 2.7.6.1). Catalysed by ribose-phosphate pyrophosphokinase: SP670_0105, SP670_1244.
Pyruvate => Acetyl-CoA. Pyruvate + CoA + NAD+ <=> Acetyl-CoA + CO2 + NADH + H+ (R00209, EC 1.2.1.104). Catalysed by pyruvate dehydrogenase E1 component subunit alpha: SP670_1108; pyruvate dehydrogenase E1 component subunit beta: SP670_1109; dihydrolipoyl dehydrogenase: lpdA; pyruvate dehydrogenase E2 component (dihydrolipoyllysine-residue acetyltransferase): SP670_1110.
D-Glyceraldehyde 3-phosphate => 3-Phospho-D-glycerate. D-Glyceraldehyde 3-phosphate + NADP+ + H2O <=> 3-Phospho-D-glycerate + NADPH + H+ (R01058, EC 1.2.1.9). Catalysed by glyceraldehyde-3-phosphate dehydrogenase (NADP+): SP670_1219.
2-Oxoglutarate => Succinyl-CoA. 2-Oxoglutarate + CoA + NAD+ <=> Succinyl-CoA + CO2 + NADH + H+ (R08549, EC 1.2.1.105). Catalysed by dihydrolipoyl dehydrogenase: lpdA.
alpha-D-Glucose 6-phosphate <=> beta-D-Fructose 6-phosphate (R02740, EC 5.3.1.9). Catalysed by glucose-6-phosphate isomerase: pgi.
L-Serine => Ammonia + Pyruvate. L-Serine <=> Pyruvate + Ammonia (R00220, EC 4.3.1.17, 4.3.1.19). Catalysed by L-serine dehydratase: sdaAA (SP670_0176), sdaAB (SP670_0177); threonine dehydratase: ilvA (SP670_0524).
Ammonia => Carbamoyl phosphate. ATP + Ammonia + HCO3- <=> ADP + Carbamoyl phosphate + H2O (R00150, EC 2.7.2.2). Catalysed by carbamate kinase: arcC (SP670_2296).

[Modules complete in this genome]
Cysteine biosynthesis, serine => cysteine (M00021)
Glycolysis, core module involving three-carbon compounds (M00002)
PRPP biosynthesis, ribose-5P => PRPP (M00005)
Pentose phosphate pathway, oxidative phase, glucose-6P => ribulose-5P (M00006)
Glycolysis (Embden-Meyerhof pathway), glucose => pyruvate (M00001)
Phosphate acetyltransferase-acetate kinase pathway, acetyl-CoA => acetate (M00579)
Pyruvate oxidation, pyruvate => acetyl-CoA (M00307)
